# Selenocompound metabolism - Campylobacter jejuni subsp. jejuni PT14
KEGG pathway cjp00450
Organism: Campylobacter jejuni subsp. jejuni PT14 (Prokaryotes > Bacteria > Campylobacterota > Campylobacter)
Genes are placed on KEGG's reference pathway by orthology. The organism may not use every step.
Class: Metabolism > Metabolism of other amino acids

Reactions
- Hydrogen selenide => Selenophosphoric acid. ATP + Hydrogen selenide + H2O <=> AMP + Selenophosphoric acid + Orthophosphate (R03595, EC 2.7.9.3). Catalysed by selenide, water dikinase: A911_07245.
- L-Seryl-tRNA(Sec) + Selenophosphoric acid => L-Selenocysteinyl-tRNA(Sec). L-Seryl-tRNA(Sec) + Selenophosphoric acid <=> L-Selenocysteinyl-tRNA(Sec) + Orthophosphate (R08219, EC 2.9.1.1). Catalysed by L-seryl-tRNA(Ser) seleniumtransferase: A911_06695.
- Selenate => Adenylyl selenate. ATP + Selenate <=> Diphosphate + Adenylyl selenate (R04929, EC 2.7.7.4). Catalysed by sulfate adenylyltransferase: A911_07745.
- L-Selenocystathionine => Selenohomocysteine. L-Selenocystathionine + H2O <=> Selenohomocysteine + Ammonia + Pyruvate (R04941, EC 4.4.1.13). Catalysed by cysteine-S-conjugate beta-lyase: A911_06770.
- Selenohomocysteine => L-Selenomethionine. Selenohomocysteine + 5-Methyltetrahydropteroyltri-L-glutamate <=> L-Selenomethionine + Tetrahydropteroyltri-L-glutamate (R09365, EC 2.1.1.14). Catalysed by 5-methyltetrahydropteroyltriglutamate--homocysteine methyltransferase: A911_05825.
- L-Selenomethionine => Selenomethionyl-tRNA(Met). ATP + L-Selenomethionine + tRNA(Met) <=> AMP + Diphosphate + Selenomethionyl-tRNA(Met) (R04773, EC 6.1.1.10). Catalysed by methionyl-tRNA synthetase: A911_04065.
- Selenite => Hydrogen selenide. Hydrogen selenide + 3 NADP+ + 3 H2O <=> Selenite + 3 NADPH + 5 H+ (R03596, EC 1.8.1.9). Catalysed by thioredoxin reductase (NADPH): A911_00705, A911_02725.
- Methylselenic acid => Methaneselenol. 2 NADPH + 2 H+ + Methylselenic acid <=> 2 NADP+ + 2 H2O + Methaneselenol (R09372, EC 1.8.1.9). Catalysed by thioredoxin reductase (NADPH): A911_00705, A911_02725.
